# Cardiolipin Biosynthesis CL(i-12:0/a-25:0/i-20:0/i-18:0)[rac] (SMP0372158)

Organism: Homo sapiens
Category: Metabolite Pathway / Metabolic

## Summary
Cardiolipin (CL) is an important component of the inner mitochondrial membrane where it constitutes about 20% of the total lipid composition. It is essential for the optimal function of numerous enzymes that are involved in mitochondrial energy metabolism (Wikipedia). Cardiolipin biosynthesis occurs mainly in the mitochondria, but there also exists an alternative synthesis route for CDP-diacylglycerol that takes place in the endoplasmic reticulum. This second route may supplement this pathway. All membrane-localized enzymes are coloured dark green in the image. First, dihydroxyacetone phosphate (or glycerone phosphate) from glycolysis is used by the cytosolic enzyme glycerol-3-phosphate dehydrogenase [NAD(+)] to synthesize sn-glycerol 3-phosphate. Second, the mitochondrial outer membrane enzyme glycerol-3-phosphate acyltransferase esterifies an acyl-group to the sn-1 position of sn-glycerol 3-phosphate to form 1-acyl-sn-glycerol 3-phosphate (lysophosphatidic acid or LPA). Third, the enzyme 1-acyl-sn-glycerol-3-phosphate acyltransferase converts LPA into phosphatidic acid (PA or 1,2-diacyl-sn-glycerol 3-phosphate) by esterifying an acyl-group to the sn-2 position of the glycerol backbone. PA is then transferred to the inner mitochondrial membrane to continue cardiolipin synthesis. Fourth, magnesium-dependent phosphatidate cytidylyltransferase catalyzes the conversion of PA into CDP-diacylglycerol. Fifth, CDP-diacylglycerol--glycerol-3-phosphate 3-phosphatidyltransferase synthesizes phosphatidylglycerophosphate (PGP). Sixth, phosphatidylglycerophosphatase and protein-tyrosine phosphatase dephosphorylates PGP to form phosphatidylglycerol (PG). Last, cardiolipin synthase catalyzes the synthesis of cardiolipin by transferring a phosphatidyl group from a second CDP-diacylglycerol to PG. It requires a divalent metal cation cofactor.

## Reactions among these elements
1. Dihydroxyacetone phosphate + NADH => Glycerol 3-phosphate + NAD; catalyst: Glycerol-3-phosphate dehydrogenase [NAD(+)], cytoplasmic (GPD1)
2. Isododecanoyl-CoA + Glycerol 3-phosphate => Coenzyme A + LysoPA(i-12:0/0:0); catalyst: Glycerol-3-phosphate acyltransferase (GPAM)
3. LysoPA(i-12:0/0:0) + Anteisopentacosanoyl-CoA => PA(i-12:0/a-25:0) + Coenzyme A; catalyst: 1-Acyl-sn-glycerol-3-phosphate acyltransferase epsilon (AGPAT5)
4. Cytidine triphosphate + PA(i-12:0/a-25:0) => Pyrophosphate + CDP-DG(i-12:0/a-25:0); catalyst: Phosphatidate cytidylyltransferase 2 (CDS2)
5. CDP-DG(i-12:0/a-25:0) + Glycerol 3-phosphate => PGP(i-12:0/a-25:0) + Cytidine monophosphate; catalyst: CDP-diacylglycerol--glycerol-3-phosphate 3-phosphatidyltransferase, mitochondrial (PGS1)

## Proteins
Glycerol-3-phosphate dehydrogenase [NAD(+)], cytoplasmic (GPD1, P21695); 1-Acyl-sn-glycerol-3-phosphate acyltransferase epsilon (AGPAT5, Q9NUQ2); Phosphatidate cytidylyltransferase 2 (CDS2, O95674); CDP-diacylglycerol--glycerol-3-phosphate 3-phosphatidyltransferase, mitochondrial (PGS1, Q32NB8); Phosphatidylglycerophosphatase and protein-tyrosine phosphatase 1 (PTPMT1, Q8WUK0); Cardiolipin synthase (CRLS1, Q9UJA2); Glycerol-3-phosphate acyltransferase

## Genes in the diagram
GPAM

## Metabolites
Anteisopentacosanoyl-CoA; CDP-DG(i-12:0/a-25:0); CDP-DG(i-20:0/i-18:0); Coenzyme A; Cytidine monophosphate; Cytidine triphosphate; Dihydroxyacetone phosphate; Glycerol 3-phosphate; Hydrogen Ion; Isododecanoyl-CoA; LysoPA(i-12:0/0:0); NAD; NADH; PA(i-12:0/a-25:0); PG(16:0/16:0); PGP(i-12:0/a-25:0); Phosphate; Pyrophosphate; Water

## References
PMID 16678169, PMID 21173190, PMID 22409430, PMID 18238778, PMID 16460752, PMID 24549054, PMID 7772607, PMID 14702039, PMID 17974005